Glyoxylate and dicarboxylate metabolism in Lacticaseibacillus casei UCD174
Subsystem of Lactobacillus casei UCD174 (Tjmoutinho/Lactobacillus), a genome-scale metabolic model of Lacticaseibacillus casei UCD174. It holds 8 reactions and 12 genes.
The model file names no subsystems; reactions are grouped by the subsystem or pathway that their identifiers have in BiGG, VMH, KEGG or MetaCyc, so a group may be only a fragment of its pathway.

1. (R,R)-tartrate hydro-lyase (oxaloacetate-forming) (rxn00245_c), EC 4.2.1.32
   Tartrate => H2O + Oxaloacetate  (cytosol)
   Genes: 1051659_._3_._peg_._3166 or 1051659_._3_._peg_._3165

2. glycine synthase (rxn00908_c), EC 1.4.4.2, 1.8.1.4, 2.1.2.10
   NAD + Glycine + Tetrahydrofolate <=> NADH + CO2 + NH3 + 5-10-Methylenetetrahydrofolate  (cytosol)
   Genes: 1051659_._3_._peg_._1912 or 1051659_._3_._peg_._1913

3. 4-hydroxy-2-oxoglutarate glyoxylate-lyase (pyruvate-forming) (rxn00328_c), EC 4.1.3.16, 4.1.3.42
   4-Hydroxy-2-oxoglutarate <=> Pyruvate + Glyoxalate  (cytosol)
   Genes: ((1051659_._3_._peg_._2984 or 1051659_._3_._peg_._2985 or 1051659_._3_._peg_._84) and 1051659_._3_._peg_._84) or 1051659_._3_._peg_._84

4. Glycolate:NADP+ oxidoreductase (rxn00324_c), EC 1.1.1.26, 1.1.1.79
   NADP + Glycolate <=> NADPH + Glyoxalate + H+  (cytosol)
   Genes: 1051659_._3_._peg_._302 and 1051659_._3_._peg_._302

5. Glycolate:NAD+ oxidoreductase (rxn00512_c), EC 1.1.1.26, 1.1.1.29, 1.1.99.14
   NAD + Glycolate <=> NADH + Glyoxalate + H+  (cytosol)
   Genes: (1051659_._3_._peg_._302 and 1051659_._3_._peg_._302) or 1051659_._3_._peg_._302

6. 2-Phosphoglycolate phosphohydrolase (rxn00980_c), EC 3.1.3.18
   H2O + 2-Phosphoglycolate => Phosphate + Glycolate  (cytosol)
   Genes: 1051659_._3_._peg_._795

7. hydroxypyruvate carboxy-lyase (glycolaldehyde-forming) (rxn01014_c), EC 4.1.1.40
   H+ + Hydroxypyruvate <=> CO2 + Glycolaldehyde  (cytosol)
   Genes: 1051659_._3_._peg_._1304 or 1051659_._3_._peg_._1305

8. glycolaldehyde:NAD+ oxidoreductase (rxn00979_c), EC 1.2.1.21
   H2O + NAD + Glycolaldehyde => NADH + 2 H+ + Glycolate  (cytosol)
   Genes: 1051659_._3_._peg_._2724